Streptomycin biosynthesis in Thermodesulfovibrio yellowstonii (strain ATCC 51303 / DSM 11347 / YP87)
Subsystem of Path2Models BMID000000141137, a genome-scale metabolic model of Thermodesulfovibrio yellowstonii (strain ATCC 51303 / DSM 11347 / YP87). It holds 5 reactions and 7 genes.
The model assigns no subsystems; reactions are grouped by the KEGG pathway of their KEGG reaction, so a group may be only a fragment of its pathway. Arrows are two-way because the pipeline did not curate directions.

1. ATP:D-glucose 6-phosphotransferase (MNXR2720_i), EC 2.7.1.1, 2.7.1.2
   H(+) + beta-D-glucose 6-phosphate(2-) + ADP ⇌ ATP + D-glucopyranose  (intracellular)
   Genes: THEYE_RS00485 [THEYE_A0100]

2. 1D-myo-inositol-3-phosphate lyase (isomerizing) (MNXR60386_i), EC 5.5.1.4
   beta-D-glucose 6-phosphate(2-) ⇌ 1D-myo-inositol 3-phosphate(2-)  (intracellular)
   Genes: THEYE_RS06885 [THEYE_A1394]

3. 1D-myo-Inositol 3-phosphate phosphohydrolase (MNXR3546_i), EC 3.1.3.25
   H2O + 1D-myo-inositol 3-phosphate(2-) ⇌ myo-inositol + phosphate  (intracellular)
   Genes: THEYE_RS04810 [THEYE_A0972] or THEYE_RS05140 [THEYE_A1035]

4. dTDPglucose 4,6-hydro-lyase (MNXR5009_i), EC 4.2.1.46
   H2O + dTDP-4-dehydro-6-deoxy-alpha-D-glucose ⇌ dTDP-alpha-D-glucose  (intracellular)
   Genes: THEYE_RS02340 [THEYE_A0472] or THEYE_RS06280 [THEYE_A1272]

5. alpha-D-Glucose 1-phosphate 1,6-phosphomutase (MNXR53829_i), EC 5.4.2.2, 5.4.2.5
   beta-D-glucose 6-phosphate(2-) ⇌ alpha-D-glucose 1-phosphate(2-)  (intracellular)
   Genes: THEYE_RS00460 [THEYE_A0095]

Genes: THEYE_RS00485, THEYE_RS04810, THEYE_RS05140, THEYE_RS06885, THEYE_RS02340, THEYE_RS06280, THEYE_RS00460